Lysine biosynthesis in an organism or community that the file does not name
Subsystem of NT5045 (franciscozorrilla/melanie_screen_GEMs), a genome-scale metabolic model of an organism or community that the file does not name. It holds 3 reactions and 1 gene.
The model file names no subsystems; reactions are grouped by the subsystem or pathway that their identifiers have in BiGG, VMH, KEGG or MetaCyc, so a group may be only a fragment of its pathway.

1. L-2,3,4,5-tetrahydrodipicolinate N2-acetyltransferase (THPAT), EC 2.3.1.89
   Acetyl-CoA + H2O + 2,3,4,5-Tetrahydrodipicolinate => CoA + N-Acetyl-L-2-amino-6-oxopimelate  (cytosol)

2. E N-acetyl-L,L-diaminopimelate aminotransferase (ADAPAT), EC 2.6.1.-
   L-Glutamate + N-Acetyl-L-2-amino-6-oxopimelate <=> 2-Oxoglutarate + N6-Acetyl-LL-2,6-diaminoheptanedioate  (cytosol)
   Genes: NZ_NNSR01000074_1_47

3. N-acetyl-L,L-diaminopimelate deacetylase (DAPDA), EC 3.5.1.47
   H2O + N6-Acetyl-LL-2,6-diaminoheptanedioate <=> LL-2,6-Diaminoheptanedioate + Acetate  (cytosol)